Ascorbate and aldarate metabolism in Rhodotorula toruloides NP11
Subsystem of Rhodosporidium toruloides-GEM_v1.3.0 (ranaabarghout/kinGEMs), a genome-scale metabolic model of Rhodotorula toruloides NP11. It holds 3 reactions and 2 genes.
The model file names no subsystems; reactions are grouped by the subsystem or pathway that their identifiers have in BiGG, VMH, KEGG or MetaCyc, so a group may be only a fragment of its pathway.

reaction | equation | compartment | EC | gene rule | PMID
glutathione:dehydroascorbate oxidoreductase | 2 glutathione + dehydroascorbate => glutathione disulfide + ascorbate | cytoplasm | 1.8.5.1, 2.5.1.18 | RHTO_00710 | -
Glutathione S-transferase omega-like 2 (EC 2.5.1.18) (Extracellular mutant protein 4) (Glutathione-dependent dehydroascorbate reductase) (EC 1.8.5.1) | 2 glutathione + dehydroascorbate => glutathione disulfide + ascorbate | peroxisome | 1.8.5.1, 2.5.1.18 | RHTO_00710 | -
D-Glucuronolactone:NAD+ oxidoreductase | 2 H2O + NAD + D-Glucuronolactone => 3 H+ + NADH + D-Glucarate | cytoplasm | 1.2.1.3 | RHTO0S_21e01882g | -

Genes: RHTO_00710, RHTO0S_21e01882g